Lactobacillus plantarum strain LY-78 (Tjmoutinho/Lactobacillus): Glycerolipid metabolism
Organism: Lactiplantibacillus plantarum
4 reactions and 10 genes.
The model file names no subsystems; reactions are grouped by the subsystem or pathway that their identifiers have in BiGG, VMH, KEGG or MetaCyc, so a group may be only a fragment of its pathway.

1. ATP:glycerol 3-phosphotransferase, EC 2.7.1.30
   ATP + Glycerol <-> ADP + H+ + Glycerol-3-phosphate  (cytosol)
   Genes: 1590_._293_._peg_._1225 or 1590_._293_._peg_._1552

2. Glycerol:NAD+ oxidoreductase, EC 1.1.1.-, 1.1.1.1, 1.1.1.21
   NAD + Glycerol <-> NADH + H+ + D-Glyceraldehyde  (cytosol)
   Genes: 1590_._293_._peg_._1593 or 1590_._293_._peg_._1900 or 1590_._293_._peg_._2365 or 1590_._293_._peg_._2536 or 1590_._293_._peg_._581

3. D-Glyceraldehyde:NAD+ oxidoreductase, EC 1.2.1.3
   H2O + NAD + D-Glyceraldehyde -> NADH + 2 H+ + Glycerate  (cytosol)
   Genes: 1590_._293_._peg_._1839

4. propane-1,3-diol:NAD+ 1-oxidoreductase, EC 1.1.1.202
   NAD + 1,3-Propanediol <-> NADH + H+ + 3-Hydroxypropanal  (cytosol)
   Genes: (1590_._293_._peg_._2366 or 1590_._293_._peg_._2367) or (1590_._293_._peg_._2366 or 1590_._293_._peg_._2367)

Genes: 1590_._293_._peg_._1225, 1590_._293_._peg_._1552, 1590_._293_._peg_._1593, 1590_._293_._peg_._1900, 1590_._293_._peg_._2365, 1590_._293_._peg_._2536, 1590_._293_._peg_._581, 1590_._293_._peg_._2366, 1590_._293_._peg_._2367, 1590_._293_._peg_._1839